# Tyrosine metabolism - Burkholderia thailandensis MSMB59
KEGG pathway btv00350
Organism: Burkholderia thailandensis MSMB59 (Prokaryotes > Bacteria > Betaproteobacteria > Burkholderia)
Projected from a reference pathway through KEGG orthologs, so not all of it need apply to this organism.
Only part of this genome's gene assignments is listed here.
Class: Metabolism > Amino acid metabolism

Tyrosine degradation, tyrosine => homogentisate (module M00044, complete in this genome):
Step 1: L-Tyrosine <=> 3-(4-Hydroxyphenyl)pyruvate. L-Tyrosine + 2-Oxoglutarate <=> 3-(4-Hydroxyphenyl)pyruvate + L-Glutamate (R00734, EC 2.6.1.57, 2.6.1.9). Catalysed by histidinol-phosphate aminotransferase: hisC (BTHA_3512), hisC (BTHA_752); aromatic-amino-acid transaminase: tyrB (BTHA_3603), tyrB (BTHA_5189), BTHA_5441.
Step 2: 3-(4-Hydroxyphenyl)pyruvate => Homogentisate. 3-(4-Hydroxyphenyl)pyruvate + Oxygen <=> Homogentisate + CO2 (R02521, EC 1.13.11.27). Catalysed by 4-hydroxyphenylpyruvate dioxygenase: BTHA_3924, hppD (BTHA_637).
Step 3: Homogentisate => 4-Maleylacetoacetate. Homogentisate + Oxygen <=> 4-Maleylacetoacetate (R02519, EC 1.13.11.5). Catalysed by homogentisate 1,2-dioxygenase: hmgA (BTHA_1182).
Step 4: 4-Maleylacetoacetate <=> 4-Fumarylacetoacetate (R03181, EC 5.2.1.2). Catalysed by maleylacetoacetate isomerase: maiA (BTHA_3517).
Step 5: 4-Fumarylacetoacetate => Acetoacetate + Fumarate. Acetoacetate + Fumarate <=> 4-Fumarylacetoacetate + H2O (R01364, EC 3.7.1.2). Catalysed by fumarylacetoacetase: fahA (BTHA_1183); fumarylacetoacetate (FAA) hydrolase: BTHA_71.

Homoprotocatechuate degradation, homoprotocatechuate => 2-oxohept-3-enedioate (module M00533, complete in this genome):
Step 1: 3,4-Dihydroxyphenylacetate <=> 2-Hydroxy-5-carboxymethylmuconate semialdehyde. 3,4-Dihydroxyphenylacetate + Oxygen <=> 2-Hydroxy-5-carboxymethylmuconate semialdehyde (R03303, EC 1.13.11.15). Catalysed by 3,4-dihydroxyphenylacetate 2,3-dioxygenase: hpaD (BTHA_5723).
Step 2: 2-Hydroxy-5-carboxymethylmuconate semialdehyde <=> 5-Carboxymethyl-2-hydroxymuconate. 2-Hydroxy-5-carboxymethylmuconate semialdehyde + NAD+ + H2O <=> 5-Carboxymethyl-2-hydroxymuconate + NADH + H+ (R04418, EC 1.2.1.60). Catalysed by 5-carboxymethyl-2-hydroxymuconic-semialdehyde dehydrogenase: hpaE (BTHA_5722).
Step 3: 5-Carboxymethyl-2-hydroxymuconate <=> 5-Carboxy-2-oxohept-3-enedioate (R04379, EC 5.3.3.10). Catalysed by 5-carboxymethyl-2-hydroxymuconate isomerase: BTHA_5724.
Step 4: 5-Carboxy-2-oxohept-3-enedioate => 2-Hydroxyhepta-2,4-dienedioate. 5-Carboxy-2-oxohept-3-enedioate <=> 2-Hydroxyhepta-2,4-dienedioate + CO2 (R04380, EC 4.1.1.68). Catalysed by 5-oxopent-3-ene-1,2,5-tricarboxylate decarboxylase / 2-hydroxyhepta-2,4-diene-1,7-dioate isomerase: hpaG (BTHA_5720), hpaG (BTHA_5721).
Step 5: 2-Hydroxyhepta-2,4-dienedioate <=> 2-Oxohept-3-enedioate. 2-Oxohept-3-enedioate <=> 2-Hydroxyhepta-2,4-dienedioate (R04134, EC 5.3.3.-). Catalysed by 5-oxopent-3-ene-1,2,5-tricarboxylate decarboxylase / 2-hydroxyhepta-2,4-diene-1,7-dioate isomerase: hpaG.

Further reactions:
L-Tyrosine => 3,4-Dihydroxy-L-phenylalanine. L-Tyrosine + Oxygen <=> 3,4-Dihydroxy-L-phenylalanine + H2O (R00731, EC 1.14.18.1). Catalysed by tyrosinase: melO (BTHA_4444).
3,4-Dihydroxyphenylacetaldehyde => 3,4-Dihydroxyphenylacetate. 3,4-Dihydroxyphenylacetaldehyde + NAD+ + H2O <=> 3,4-Dihydroxyphenylacetate + NADH + H+ (R03300, EC 1.2.1.39). Catalysed by phenylacetaldehyde dehydrogenase: BTHA_3657.
3,4-Dihydroxyphenylacetate => Homovanillate. S-Adenosyl-L-methionine + 3,4-Dihydroxyphenylacetate <=> S-Adenosyl-L-homocysteine + Homovanillate (R03304, EC 2.1.1.6). Catalysed by catechol O-methyltransferase: BTHA_4025.
5,6-Dihydroxyindole => Indole-5,6-quinone. 2 5,6-Dihydroxyindole + Oxygen <=> 2 Indole-5,6-quinone + 2 H2O (R04884, EC 1.14.18.1). Catalysed by tyrosinase: melO.
4-Hydroxyphenylacetaldehyde <=> 4-Hydroxyphenylacetate. 4-Hydroxyphenylacetaldehyde + NAD+ + H2O <=> 4-Hydroxyphenylacetate + NADH + H+ (R02695, EC 1.2.1.39). Catalysed by phenylacetaldehyde dehydrogenase: BTHA_3657.
3-Fumarylpyruvate => Pyruvate + Fumarate. 3-Fumarylpyruvate + H2O <=> Fumarate + Pyruvate (R01085, EC 3.7.1.20). Catalysed by fumarylpyruvate hydrolase: BTHA_3799.
4-Hydroxyphenylacetate => 3,4-Dihydroxyphenylacetate. 4-Hydroxyphenylacetate + Oxygen + NADH + H+ <=> 3,4-Dihydroxyphenylacetate + NAD+ + H2O (R02698, EC 1.14.14.9). Catalysed by flavin reductase (NADH): hpaC (BTHA_4769).
L-Tyrosine => Dopaquinone. 3,4-Dihydroxy-L-phenylalanine + L-Tyrosine + Oxygen <=> Dopaquinone + 3,4-Dihydroxy-L-phenylalanine + H2O (R02078, EC 1.14.18.1). Catalysed by tyrosinase: melO.
2-Hydroxyhepta-2,4-dienedioate => 2,4-Dihydroxyhept-2-enedioate. 2-Hydroxyhepta-2,4-dienedioate + H2O <=> 2,4-Dihydroxyhept-2-enedioate (R06897, EC 4.2.1.-). Catalysed by 2-oxo-hept-3-ene-1,7-dioate hydratase: hpaH (BTHA_5725).
2,4-Dihydroxyhept-2-enedioate => Succinate semialdehyde. Succinate semialdehyde + Pyruvate <=> 2,4-Dihydroxyhept-2-enedioate (R01647, EC 4.1.2.52). Catalysed by 4-hydroxy-2-oxoheptanedioate aldolase: hpaI (BTHA_5726).
Succinate semialdehyde => Succinate. Succinate semialdehyde + NAD+ + H2O <=> Succinate + NADH + H+ (R00713, EC 1.2.1.16). Catalysed by succinate-semialdehyde dehydrogenase / glutarate-semialdehyde dehydrogenase: gabD (BTHA_5355).
Succinate semialdehyde => Succinate. Succinate semialdehyde + NADP+ + H2O <=> Succinate + NADPH + H+ (R00714, EC 1.2.1.16, 1.2.1.79). Catalysed by succinate-semialdehyde dehydrogenase / glutarate-semialdehyde dehydrogenase: gabD.
2-Oxohept-3-enedioate => 2,4-Dihydroxyhept-2-enedioate. 2-Oxohept-3-enedioate + H2O <=> 2,4-Dihydroxyhept-2-enedioate (R04132, EC 4.2.1.-). Catalysed by 2-oxo-hept-3-ene-1,7-dioate hydratase: hpaH.
Dopamine => 3-Methoxytyramine. S-Adenosyl-L-methionine + Dopamine <=> S-Adenosyl-L-homocysteine + 3-Methoxytyramine (R04301, EC 2.1.1.6). Catalysed by catechol O-methyltransferase: BTHA_4025.
3,4-Dihydroxymandelate <=> 3-Methoxy-4-hydroxymandelate. S-Adenosyl-L-methionine + 3,4-Dihydroxymandelate <=> S-Adenosyl-L-homocysteine + 3-Methoxy-4-hydroxymandelate (R04887, EC 2.1.1.6). Catalysed by catechol O-methyltransferase: BTHA_4025.
L-Noradrenaline => L-Normetanephrine. S-Adenosyl-L-methionine + L-Noradrenaline <=> S-Adenosyl-L-homocysteine + L-Normetanephrine (R02534, EC 2.1.1.6). Catalysed by catechol O-methyltransferase: BTHA_4025.
L-Adrenaline => L-Metanephrine. S-Adenosyl-L-methionine + L-Adrenaline <=> S-Adenosyl-L-homocysteine + L-Metanephrine (R02920, EC 2.1.1.6). Catalysed by catechol O-methyltransferase: BTHA_4025.
3-Hydroxyphenylacetate => 3,4-Dihydroxyphenylacetate. 3-Hydroxyphenylacetate + Oxygen + NADH + H+ <=> 3,4-Dihydroxyphenylacetate + NAD+ + H2O (R03299, EC 1.14.14.9). Catalysed by flavin reductase (NADH): hpaC.
3,4-Dihydroxyphenylethyleneglycol <=> 3,4-Dihydroxymandelaldehyde. 3,4-Dihydroxyphenylethyleneglycol + NAD+ <=> 3,4-Dihydroxymandelaldehyde + NADH + H+ (R04880, EC 1.1.1.1). Catalysed by S-(hydroxymethyl)glutathione dehydrogenase / alcohol dehydrogenase: BTHA_3235; alcohol dehydrogenase: BTHA_2167.
3,4-Dihydroxyphenylethyleneglycol => 3-Methoxy-4-hydroxyphenylethyleneglycol. S-Adenosyl-L-methionine + 3,4-Dihydroxyphenylethyleneglycol <=> S-Adenosyl-L-homocysteine + 3-Methoxy-4-hydroxyphenylethyleneglycol (R04881, EC 2.1.1.6). Catalysed by catechol O-methyltransferase: BTHA_4025.

Modules complete in this genome:
Tyrosine degradation, tyrosine => homogentisate (M00044)
Homoprotocatechuate degradation, homoprotocatechuate => 2-oxohept-3-enedioate (M00533)
